Cell Envelope Biosynthesis in Escherichia coli Nissle 1917 (genome 316435.10)
Subsystem of BiGGr 316435_10, a genome-scale metabolic model of Escherichia coli Nissle 1917 (genome 316435.10). It holds 138 reactions and 54 genes.
The model file names no subsystems; reactions are grouped by the subsystem or pathway that their identifiers have in BiGG, VMH, KEGG or MetaCyc, so a group may be only a fragment of its pathway.

1. phosphoglucosamine mutase, EC 5.4.2.10
   alpha-D-glucosamine 1-phosphate(1-) <=> alpha-D-glucosamine 6-phosphate(1-)  (cytosol)
   Genes: OOFGMAPI_03516

2. glutamate racemase, EC 5.1.1.3
   D-glutamate(1-) <=> L-glutamate(1-)  (cytosol)
   Genes: OOFGMAPI_04408
   Rhea 12813

3. DTDP-4-amino-4,6-dideoxy-D-glucose transaminase
   dTDP-4-dehydro-6-deoxy-alpha-D-glucose(2-) + L-glutamate(1-) => DTDP-4-amino-4,6-dideoxy-D-galactose + 2-oxoglutarate(2-)  (cytosol)
   Genes: OOFGMAPI_04181

4. DTDP-4-amino-4,6-dideoxy-D-glucose acetyltransferase
   DTDP-4-amino-4,6-dideoxy-D-galactose + acetyl-CoA(4-) => DTDP-4-acetamido-4,6-dideoxy-D-galactose + coenzyme A(4-) + hydron  (cytosol)
   Genes: OOFGMAPI_04180

5. DTDP-N-4-acetamido-4,6-dideoxy-D-galactose transferase
   DTDP-4-acetamido-4,6-dideoxy-D-galactose + beta-D-ManNAcA-(1->4)-alpha-D-GlcNAc-1-diphospho-ditrans,polycis-undecaprenol(3-) => dTDP(3-) + hydron + alpha-D-FucNAc4-(1->4)-beta-D-ManNAcA-(1->4)-D-GlcNAc-undecaprenyl diphosphate(3-)  (cytosol)
   Genes: OOFGMAPI_04183

6. UDP-N-acetylglucosamine diphosphorylase, EC 2.7.7.23
   N-acetyl-alpha-D-glucosamine 1-phosphate(2-) + hydron + UTP(4-) => diphosphate(3-) + UDP-N-acetyl-alpha-D-glucosamine(2-)  (cytosol)
   Genes: OOFGMAPI_04122
   Rhea 13509

7. UDP-N-acetylglucosamine 1-carboxyvinyltransferase
   phosphonatoenolpyruvate + UDP-N-acetyl-alpha-D-glucosamine(2-) => hydrogenphosphate + UDP-N-acetyl-3-O-(1-carboxylatovinyl)-alpha-D-glucosamine(3-)  (cytosol)
   Genes: OOFGMAPI_03530
   Rhea 18681

8. UDP-N-acetylenolpyruvoylglucosamine reductase, EC 1.3.1.98
   hydron + NADPH(4-) + UDP-N-acetyl-3-O-(1-carboxylatovinyl)-alpha-D-glucosamine(3-) => NADP(3-) + UDP-N-acetyl-alpha-D-muramate(3-)  (cytosol)
   Genes: OOFGMAPI_04412
   Rhea 12248

9. 3-oxoacyl-[acyl-carrier-protein] reductase (n-C12:0)
   3-Oxododecanoyl-[acyl-carrier protein] + hydron + NADPH(4-) <=> (R)-3-Hydroxydodecanoyl-[acyl-carrier protein] + NADP(3-)  (cytosol)
   Genes: OOFGMAPI_01216

10. 3-hydroxyacyl-[acyl-carrier-protein] dehydratase (n-C12:0)
   (R)-3-Hydroxydodecanoyl-[acyl-carrier protein] => Trans-Dodec-2-enoyl-[acyl-carrier protein] + water  (cytosol)
   Genes: OOFGMAPI_00188 or OOFGMAPI_00961

11. Enoyl-[acyl-carrier-protein] reductase (NADPH) (n-C12:0)
   Trans-Dodec-2-enoyl-[acyl-carrier protein] + hydron + NADPH(4-) => Dodecanoyl-ACP (n-C12:0ACP) + NADP(3-)  (cytosol)
   Genes: OOFGMAPI_01491

12. 3-oxoacyl-[acyl-carrier-protein] synthase (n-C14:0)
   Dodecanoyl-ACP (n-C12:0ACP) + Malonyl-[acyl-carrier protein] + hydron => 3-Oxotetradecanoyl-[acyl-carrier protein] + Acyl carrier protein + carbon dioxide  (cytosol)
   Genes: OOFGMAPI_02578 or OOFGMAPI_01218

13. 3-oxoacyl-[acyl-carrier-protein] reductase (n-C14:0)
   3-Oxotetradecanoyl-[acyl-carrier protein] + hydron + NADPH(4-) <=> (R)-3-Hydroxytetradecanoyl-[acyl-carrier protein] + NADP(3-)  (cytosol)
   Genes: OOFGMAPI_01216

14. 3-hydroxyacyl-[acyl-carrier-protein] dehydratase (n-C14:0)
   (R)-3-Hydroxytetradecanoyl-[acyl-carrier protein] => Trans-Tetradec-2-enoyl-[acyl-carrier protein] + water  (cytosol)
   Genes: OOFGMAPI_00961 or OOFGMAPI_00188

15. Enoyl-[acyl-carrier-protein] reductase (NADH) (n-C14:0)
   Trans-Tetradec-2-enoyl-[acyl-carrier protein] + hydron + NADH(2-) => Myristoyl-ACP (n-C14:0ACP) + NAD(1-)  (cytosol)
   Genes: OOFGMAPI_01491

16. 3-oxoacyl-[acyl-carrier-protein] synthase (n-C16:0)
   Malonyl-[acyl-carrier protein] + Myristoyl-ACP (n-C14:0ACP) + hydron => 3-Oxohexadecanoyl-[acyl-carrier protein] + Acyl carrier protein + carbon dioxide  (cytosol)
   Genes: OOFGMAPI_02578 or OOFGMAPI_01218

17. 3-oxoacyl-[acyl-carrier-protein] reductase (n-C16:0)
   3-Oxohexadecanoyl-[acyl-carrier protein] + hydron + NADPH(4-) <=> R-3-hydroxypalmitoyl-[acyl-carrier protein] + NADP(3-)  (cytosol)
   Genes: OOFGMAPI_01216

18. 3-hydroxyacyl-[acyl-carrier-protein] dehydratase (n-C16:0)
   R-3-hydroxypalmitoyl-[acyl-carrier protein] => Trans-Hexadec-2-enoyl-[acyl-carrier protein] + water  (cytosol)
   Genes: OOFGMAPI_00961 or OOFGMAPI_00188

19. Enoyl-[acyl-carrier-protein] reductase (NADPH) (n-C16:0)
   Trans-Hexadec-2-enoyl-[acyl-carrier protein] + hydron + NADPH(4-) => Palmitoyl-ACP (n-C16:0ACP) + NADP(3-)  (cytosol)
   Genes: OOFGMAPI_01491

20. 3-oxoacyl-[acyl-carrier-protein] synthase (n-C18:0)
   Malonyl-[acyl-carrier protein] + Palmitoyl-ACP (n-C16:0ACP) + hydron => 3-Oxooctadecanoyl-[acyl-carrier protein] + Acyl carrier protein + carbon dioxide  (cytosol)
   Genes: OOFGMAPI_01218 or OOFGMAPI_02578

21. 3-oxoacyl-[acyl-carrier-protein] reductase (n-C18:0)
   3-Oxooctadecanoyl-[acyl-carrier protein] + hydron + NADPH(4-) <=> (R)-3-Hydroxyoctadecanoyl-[acyl-carrier protein] + NADP(3-)  (cytosol)
   Genes: OOFGMAPI_01216

22. 3-hydroxyacyl-[acyl-carrier-protein] dehydratase (n-C18:0)
   (R)-3-Hydroxyoctadecanoyl-[acyl-carrier protein] => Trans-octadec-2-enoyl-[acyl-carrier protein] + water  (cytosol)
   Genes: OOFGMAPI_00961 or OOFGMAPI_00188

23. Enoyl-[acyl-carrier-protein] reductase (NADH) (n-C18:0)
   Trans-octadec-2-enoyl-[acyl-carrier protein] + hydron + NADH(2-) => Octadecanoyl-ACP (n-C18:0ACP) + NAD(1-)  (cytosol)
   Genes: OOFGMAPI_01491

24. UDPglucose 6-dehydrogenase, EC 1.1.1.22
   water + 2 NAD(1-) + UDP-alpha-D-glucose(2-) => 3 hydron + 2 NADH(2-) + UDP-alpha-D-glucuronate(3-)  (cytosol)
   Genes: OOFGMAPI_04928
   Rhea 23596

25. GDP-4-oxo-L-fucose reductase, EC 1.1.1.271
   GDP-4-dehydro-6-deoxy-alpha-D-mannose(2-) + hydron + NADPH(4-) => GDP-beta-L-fucose(2-) + NADP(3-)  (cytosol)
   Genes: OOFGMAPI_02309
   Rhea 18885

26. 3-oxoacyl-[acyl-carrier-protein] reductase (n-C6:0)
   3-Oxohexanoyl-[acyl-carrier protein] + hydron + NADPH(4-) <=> (R)-3-Hydroxyhexanoyl-[acyl-carrier protein] + NADP(3-)  (cytosol)
   Genes: OOFGMAPI_01216

27. 3-hydroxyacyl-[acyl-carrier-protein] dehydratase (n-C6:0)
   (R)-3-Hydroxyhexanoyl-[acyl-carrier protein] => Trans-Hex-2-enoyl-[acyl-carrier protein] + water  (cytosol)
   Genes: OOFGMAPI_00961 or OOFGMAPI_00188

28. Enoyl-[acyl-carrier-protein] reductase (NADPH) (n-C6:0)
   Trans-Hex-2-enoyl-[acyl-carrier protein] + hydron + NADPH(4-) => Hexanoyl-ACP (n-C6:0ACP) + NADP(3-)  (cytosol)
   Genes: OOFGMAPI_01491

29. 3-oxoacyl-[acyl-carrier-protein] synthase (n-C8:0)
   Hexanoyl-ACP (n-C6:0ACP) + Malonyl-[acyl-carrier protein] + hydron => 3-Oxooctanoyl-[acyl-carrier protein] + Acyl carrier protein + carbon dioxide  (cytosol)
   Genes: OOFGMAPI_02578 or OOFGMAPI_01218

30. 3-oxoacyl-[acyl-carrier-protein] reductase (n-C8:0)
   3-Oxooctanoyl-[acyl-carrier protein] + hydron + NADPH(4-) <=> (R)-3-Hydroxyoctanoyl-[acyl-carrier protein] + NADP(3-)  (cytosol)
   Genes: OOFGMAPI_01216

31. 3-hydroxyacyl-[acyl-carrier-protein] dehydratase (n-C8:0)
   (R)-3-Hydroxyoctanoyl-[acyl-carrier protein] => Trans-Oct-2-enoyl-[acyl-carrier protein] + water  (cytosol)
   Genes: OOFGMAPI_00961 or OOFGMAPI_00188

32. Enoyl-[acyl-carrier-protein] reductase (NADPH) (n-C8:0)
   Trans-Oct-2-enoyl-[acyl-carrier protein] + hydron + NADPH(4-) => Octanoyl-ACP (n-C8:0ACP) + NADP(3-)  (cytosol)
   Genes: OOFGMAPI_01491

33. 3-oxoacyl-[acyl-carrier-protein] synthase (n-C10:0)
   Malonyl-[acyl-carrier protein] + Octanoyl-ACP (n-C8:0ACP) + hydron => 3-Oxodecanoyl-[acyl-carrier protein] + Acyl carrier protein + carbon dioxide  (cytosol)
   Genes: OOFGMAPI_02578 or OOFGMAPI_01218

34. 3-oxoacyl-[acyl-carrier-protein] reductase (n-C10:0)
   3-Oxodecanoyl-[acyl-carrier protein] + hydron + NADPH(4-) <=> (R)-3-Hydroxydecanoyl-[acyl-carrier protein] + NADP(3-)  (cytosol)
   Genes: OOFGMAPI_01216

35. 3-hydroxyacyl-[acyl-carrier-protein] dehydratase (n-C10:0)
   (R)-3-Hydroxydecanoyl-[acyl-carrier protein] => Trans-Dec-2-enoyl-[acyl-carrier protein] + water  (cytosol)
   Genes: OOFGMAPI_00961 or OOFGMAPI_00188

36. Trans-2-decenoyl-ACP isomerase
   Trans-Dec-2-enoyl-[acyl-carrier protein] <=> Cis-dec-3-enoyl-[acyl-carrier protein] (n-C10:1)  (cytosol)
   Genes: OOFGMAPI_00961

37. 3-oxoacyl-[acyl-carrier-protein] synthase (n-C12:1)
   Cis-dec-3-enoyl-[acyl-carrier protein] (n-C10:1) + Malonyl-[acyl-carrier protein] + hydron => 3-oxo-cis-dodec-5-enoyl-[acyl-carrier protein] + Acyl carrier protein + carbon dioxide  (cytosol)
   Genes: OOFGMAPI_02578

38. 3-oxoacyl-[acyl-carrier-protein] reductase (n-C12:1)
   3-oxo-cis-dodec-5-enoyl-[acyl-carrier protein] + hydron + NADPH(4-) => (R)-3-hydroxy-cis-dodec-5-enoyl-[acyl-carrier protein] + NADP(3-)  (cytosol)
   Genes: OOFGMAPI_01216

39. 3-hydroxyacyl-[acyl-carrier-protein] dehydratase (n-C12:1)
   (R)-3-hydroxy-cis-dodec-5-enoyl-[acyl-carrier protein] => Trans-3-cis-5-dodecenoyl-[acyl-carrier protein] + water  (cytosol)
   Genes: OOFGMAPI_00961 or OOFGMAPI_00188

40. Enoyl-[acyl-carrier-protein] reductase (NADPH) (n-C12:1)
   Trans-3-cis-5-dodecenoyl-[acyl-carrier protein] + hydron + NADPH(4-) => Cis-dodec-5-enoyl-[acyl-carrier protein] (n-C12:1) + NADP(3-)  (cytosol)
   Genes: OOFGMAPI_01491

41. 3-oxoacyl-[acyl-carrier-protein] synthase (n-C14:1)
   Cis-dodec-5-enoyl-[acyl-carrier protein] (n-C12:1) + Malonyl-[acyl-carrier protein] + hydron => 3-oxo-cis-myristol-7-eoyl-[acyl-carrier protein] + Acyl carrier protein + carbon dioxide  (cytosol)
   Genes: OOFGMAPI_02578

42. 3-oxoacyl-[acyl-carrier-protein] reductase (n-C14:1)
   3-oxo-cis-myristol-7-eoyl-[acyl-carrier protein] + hydron + NADPH(4-) => (R)-3-hydroxy-cis-myristol-7-eoyl-[acyl-carrier protein] + NADP(3-)  (cytosol)
   Genes: OOFGMAPI_01216

43. 3-hydroxyacyl-[acyl-carrier-protein] dehydratase (n-C14:1)
   (R)-3-hydroxy-cis-myristol-7-eoyl-[acyl-carrier protein] => Trans-3-cis-7-myristoleoyl-[acyl-carrier protein] + water  (cytosol)
   Genes: OOFGMAPI_00961 or OOFGMAPI_00188

44. Enoyl-[acyl-carrier-protein] reductase (NADPH) (n-C14:1)
   Trans-3-cis-7-myristoleoyl-[acyl-carrier protein] + hydron + NADPH(4-) => Cis-tetradec-7-enoyl-[acyl-carrier protein] (n-C14:1) + NADP(3-)  (cytosol)
   Genes: OOFGMAPI_01491

45. 3-oxoacyl-[acyl-carrier-protein] synthase (n-C16:1)
   Malonyl-[acyl-carrier protein] + Cis-tetradec-7-enoyl-[acyl-carrier protein] (n-C14:1) + hydron => 3-oxo-cis-palm-9-eoyl-[acyl-carrier protein] + Acyl carrier protein + carbon dioxide  (cytosol)
   Genes: OOFGMAPI_02578

46. 3-oxoacyl-[acyl-carrier-protein] reductase (n-C16:1)
   3-oxo-cis-palm-9-eoyl-[acyl-carrier protein] + hydron + NADPH(4-) => (R)-3-hydroxy-cis-palm-9-eoyl-[acyl-carrier protein] + NADP(3-)  (cytosol)
   Genes: OOFGMAPI_01216

47. 3-hydroxyacyl-[acyl-carrier-protein] dehydratase (n-C16:1)
   (R)-3-hydroxy-cis-palm-9-eoyl-[acyl-carrier protein] => Trans-3-cis-9-palmitoleoyl-[acyl-carrier protein] + water  (cytosol)
   Genes: OOFGMAPI_00961 or OOFGMAPI_00188

48. Enoyl-[acyl-carrier-protein] reductase (NADH) (n-C16:1)
   Trans-3-cis-9-palmitoleoyl-[acyl-carrier protein] + hydron + NADH(2-) => Cis-hexadec-9-enoyl-[acyl-carrier protein] (n-C16:1) + NAD(1-)  (cytosol)
   Genes: OOFGMAPI_01491

49. 3-oxoacyl-[acyl-carrier-protein] synthase (n-C18:1)
   Cis-hexadec-9-enoyl-[acyl-carrier protein] (n-C16:1) + Malonyl-[acyl-carrier protein] + hydron => 3-oxo-cis-vacc-11-enoyl-[acyl-carrier protein] + Acyl carrier protein + carbon dioxide  (cytosol)
   Genes: OOFGMAPI_01218

50. 3-oxoacyl-[acyl-carrier-protein] reductase (n-C18:1)
   3-oxo-cis-vacc-11-enoyl-[acyl-carrier protein] + hydron + NADPH(4-) => (R)-3-hydroxy-cis-vacc-11-enoyl-[acyl-carrier protein] + NADP(3-)  (cytosol)
   Genes: OOFGMAPI_01216

51. 3-hydroxyacyl-[acyl-carrier-protein] dehydratase (n-C18:1)
   (R)-3-hydroxy-cis-vacc-11-enoyl-[acyl-carrier protein] => Trans-3-cis-11-vacceoyl-[acyl-carrier protein] + water  (cytosol)
   Genes: OOFGMAPI_00961 or OOFGMAPI_00188

52. Enoyl-[acyl-carrier-protein] reductase (NADH) (n-C18:1)
   Trans-3-cis-11-vacceoyl-[acyl-carrier protein] + hydron + NADH(2-) => Cis-octadec-11-enoyl-[acyl-carrier protein] (n-C18:1) + NAD(1-)  (cytosol)
   Genes: OOFGMAPI_01491

53. UDP-N-acetyl-D-mannosamine oxidoreductase, EC 1.1.1.336
   water + 2 NAD(1-) + UDP-N-acetyl-alpha-D-mannosamine(2-) => 3 hydron + 2 NADH(2-) + UDP-N-acetyl-alpha-D-mannosaminouronate(3-)  (cytosol)
   Genes: OOFGMAPI_04177
   Rhea 25780

54. glucose-1-phosphate thymidylyltransferase, EC 2.7.7.24
   dTTP(4-) + D-glucopyranose 1-phosphate(2-) + hydron => dTDP-alpha-D-glucose(2-) + diphosphate(3-)  (cytosol)
   Genes: OOFGMAPI_04179

55. dTDPglucose 4,6-dehydratase, EC 4.2.1.46
   dTDP-alpha-D-glucose(2-) => dTDP-4-dehydro-6-deoxy-alpha-D-glucose(2-) + water  (cytosol)
   Genes: OOFGMAPI_04178
   Rhea 17221

56. dTDP-4-dehydrorhamnose 3,5-epimerase, EC 5.1.3.13
   dTDP-4-dehydro-6-deoxy-alpha-D-glucose(2-) => dTDP-4-dehydro-beta-L-rhamnose(2-)  (cytosol)
   Genes: GAP
   Rhea 16969

57. dTDP-4-dehydrorhamnose reductase, EC 1.1.1.133
   dTDP-4-dehydro-beta-L-rhamnose(2-) + hydron + NADPH(4-) => dTDP-6-deoxy-beta-L-mannose(2-) + NADP(3-)  (cytosol)
   Genes: GAP
   Rhea 21796

58. 3-oxoacyl-[acyl-carrier-protein] reductase (n-C4:0)
   Acetoacetyl-ACP + hydron + NADPH(4-) <=> (3R)-3-Hydroxyacyl-[acyl-carrier protein] + NADP(3-)  (cytosol)
   Genes: OOFGMAPI_01216

59. 3-hydroxyacyl-[acyl-carrier-protein] dehydratase (n-C4:0)
   (3R)-3-Hydroxyacyl-[acyl-carrier protein] => But-2-enoyl-[acyl-carrier protein] + water  (cytosol)
   Genes: OOFGMAPI_00961 or OOFGMAPI_00188

60. Enoyl-[acyl-carrier-protein] reductase (NADPH) (n-C4:0)
   But-2-enoyl-[acyl-carrier protein] + hydron + NADPH(4-) => Butyryl-ACP (n-C4:0ACP) + NADP(3-)  (cytosol)
   Genes: OOFGMAPI_01491

61. 3-oxoacyl-[acyl-carrier-protein] synthase (n-C6:0)
   Butyryl-ACP (n-C4:0ACP) + Malonyl-[acyl-carrier protein] + hydron => 3-Oxohexanoyl-[acyl-carrier protein] + Acyl carrier protein + carbon dioxide  (cytosol)
   Genes: OOFGMAPI_01218 or OOFGMAPI_02578

62. Acyl-[acyl-carrier-protein] synthetase (n-C14:0)
   Acyl carrier protein + ATP(4-) + tetradecanoate => Myristoyl-ACP (n-C14:0ACP) + adenosine 5'-monophosphate(2-) + diphosphate(3-)  (cytosol)
   Genes: OOFGMAPI_01217 and OOFGMAPI_03063

63. Fatty-acyl-ACP hydrolase
   Myristoyl-ACP (n-C14:0ACP) + water => Acyl carrier protein + hydron + tetradecanoate  (cytosol)
   Genes: OOFGMAPI_00464

64. Acyl-[acyl-carrier-protein] synthetase  (n-C14:1)
   Acyl carrier protein + ATP(4-) + myristoleate => Cis-tetradec-7-enoyl-[acyl-carrier protein] (n-C14:1) + adenosine 5'-monophosphate(2-) + diphosphate(3-)  (cytosol)
   Genes: OOFGMAPI_01217 and OOFGMAPI_03063

65. Fatty-acyl-ACP hydrolase
   Cis-tetradec-7-enoyl-[acyl-carrier protein] (n-C14:1) + water => Acyl carrier protein + hydron + myristoleate  (cytosol)
   Genes: OOFGMAPI_00464

66. Acyl-[acyl-carrier-protein] synthetase  (n-C16:0)
   Acyl carrier protein + ATP(4-) + hexadecanoate => Palmitoyl-ACP (n-C16:0ACP) + adenosine 5'-monophosphate(2-) + diphosphate(3-)  (cytosol)
   Genes: OOFGMAPI_01217 and OOFGMAPI_03063

67. Fatty-acyl-ACP hydrolase
   Palmitoyl-ACP (n-C16:0ACP) + water => Acyl carrier protein + hydron + hexadecanoate  (cytosol)
   Genes: OOFGMAPI_00464

68. Acyl-[acyl-carrier-protein] synthetase  (n-C16:1)
   Acyl carrier protein + ATP(4-) + palmitoleate => Cis-hexadec-9-enoyl-[acyl-carrier protein] (n-C16:1) + adenosine 5'-monophosphate(2-) + diphosphate(3-)  (cytosol)
   Genes: OOFGMAPI_03063 and OOFGMAPI_01217

69. Fatty-acyl-ACP hydrolase
   Cis-hexadec-9-enoyl-[acyl-carrier protein] (n-C16:1) + water => Acyl carrier protein + hydron + palmitoleate  (cytosol)
   Genes: OOFGMAPI_00464

70. Acyl-[acyl-carrier-protein] synthetase  (n-C18:1)
   Acyl carrier protein + ATP(4-) + oleate => Cis-octadec-11-enoyl-[acyl-carrier protein] (n-C18:1) + adenosine 5'-monophosphate(2-) + diphosphate(3-)  (cytosol)
   Genes: OOFGMAPI_01217 and OOFGMAPI_03063

71. Acyl-[acyl-carrier-protein] synthetase  (n-C10:0)
   Acyl carrier protein + ATP(4-) + decanoate => Decanoyl-ACP (n-C10:0ACP) + adenosine 5'-monophosphate(2-) + diphosphate(3-)  (cytosol)
   Genes: OOFGMAPI_01217 and OOFGMAPI_03063

72. 3-oxoacyl-[acyl-carrier-protein] synthase (n-C12:0)
   Decanoyl-ACP (n-C10:0ACP) + Malonyl-[acyl-carrier protein] + hydron => 3-Oxododecanoyl-[acyl-carrier protein] + Acyl carrier protein + carbon dioxide  (cytosol)
   Genes: OOFGMAPI_01218 or OOFGMAPI_02578

73. Acyl-[acyl-carrier-protein] synthetase  (n-C8:0)
   Acyl carrier protein + ATP(4-) + octanoate => Octanoyl-ACP (n-C8:0ACP) + adenosine 5'-monophosphate(2-) + diphosphate(3-)  (cytosol)
   Genes: OOFGMAPI_01217 and OOFGMAPI_03063

74. Fatty-acyl-ACP hydrolase
   Octanoyl-ACP (n-C8:0ACP) + water => Acyl carrier protein + hydron + octanoate  (cytosol)
   Genes: OOFGMAPI_00464

75. Acyl-[acyl-carrier-protein] synthetase  (n-C18:0)
   Acyl carrier protein + ATP(4-) + octadecanoate => Octadecanoyl-ACP (n-C18:0ACP) + adenosine 5'-monophosphate(2-) + diphosphate(3-)  (cytosol)
   Genes: OOFGMAPI_01217 and OOFGMAPI_03063

76. Acyl-[acyl-carrier-protein] synthetase  (n-C12:0)
   Acyl carrier protein + ATP(4-) + dodecanoate => Dodecanoyl-ACP (n-C12:0ACP) + adenosine 5'-monophosphate(2-) + diphosphate(3-)  (cytosol)
   Genes: OOFGMAPI_01217 and OOFGMAPI_03063

77. Fatty-acyl-ACP hydrolase
   Dodecanoyl-ACP (n-C12:0ACP) + water => Acyl carrier protein + dodecanoate + hydron  (cytosol)
   Genes: OOFGMAPI_00464

78. UTP-glucose-1-phosphate uridylyltransferase (irreversible), EC 2.7.7.64, 2.7.7.9
   D-glucopyranose 1-phosphate(2-) + hydron + UTP(4-) => diphosphate(3-) + UDP-alpha-D-glucose(2-)  (cytosol)
   Genes: OOFGMAPI_02299

79. undecaprenyl-phosphate glucose phosphotransferase
   ditrans,polycis-undecaprenyl phosphate(2-) + UDP-alpha-D-glucose(2-) <=> alpha-D-glucosyl ditrans,polycis-undecaprenyl diphosphate(2-) + uridine 5'-monophosphate(2-)  (cytosol)
   Genes: OOFGMAPI_02304
   Rhea 28126

80. mannose-1-phosphate guanylyltransferase (GDP), EC 2.7.7.22
   GDP(3-) + hydron + alpha-D-mannose 1-phosphate(2-) => GDP-alpha-D-mannose(2-) + hydrogenphosphate  (cytosol)
   Genes: OOFGMAPI_02291
   Rhea 12905

81. GDP-D-mannose dehydratase
   GDP-alpha-D-mannose(2-) => Ecoli_panGEMs__gdpofuc_DUP1 + water  (cytosol)
   Genes: OOFGMAPI_02310

82. GDP-4-dehydro-6-deoxy-D-mannose epimerase
   Ecoli_panGEMs__gdpofuc_DUP1 => GDP-4-dehydro-6-deoxy-alpha-D-mannose(2-)  (cytosol)
   Genes: OOFGMAPI_02309

83. GDP-mannose mannosyl hydrolase
   GDP-alpha-D-mannose(2-) + water => GDP(3-) + hydron + D-mannopyranose  (cytosol)
   Genes: OOFGMAPI_02308
   Rhea 28102

84. D-alanine-D-alanine ligase (reversible), EC 6.3.2.4
   2 D-alanine + ATP(4-) <=> ADP(3-) + D-alanyl-D-alanine zwitterion + hydron + hydrogenphosphate  (cytosol)
   Genes: OOFGMAPI_00442 or OOFGMAPI_00091
   Rhea 11224

85. UDP-N-acetylmuramoyl-L-alanyl-D-glutamyl-meso-2,6-diaminopimeloyl-D-alanyl-D-alanine synthetase, EC 6.3.2.10
   D-alanyl-D-alanine zwitterion + ATP(4-) + UDP-N-acetyl-alpha-D-muramoyl-L-alanyl-D-gamma-glutamyl-meso-2,6-diaminoheptanedioate(4-) => ADP(3-) + hydron + hydrogenphosphate + UDP-N-acetylmuramoyl-L-alanyl-gamma-D-glutamyl-meso-2,6-diaminopimeloyl-D-alanyl-D-alaninate(4-)  (cytosol)
   Genes: OOFGMAPI_00085
   Rhea 28374

86. Enoyl-[acyl-carrier-protein] reductase (NADH) (n-C14:1)
   Trans-3-cis-7-myristoleoyl-[acyl-carrier protein] + hydron + NADH(2-) => Cis-tetradec-7-enoyl-[acyl-carrier protein] (n-C14:1) + NAD(1-)  (cytosol)
   Genes: OOFGMAPI_01491

87. Enoyl-[acyl-carrier-protein] reductase (NADPH) (n-C18:1)
   Trans-3-cis-11-vacceoyl-[acyl-carrier protein] + hydron + NADPH(4-) => Cis-octadec-11-enoyl-[acyl-carrier protein] (n-C18:1) + NADP(3-)  (cytosol)
   Genes: OOFGMAPI_01491

88. Enoyl-[acyl-carrier-protein] reductase (NADPH) (n-C18:0)
   Trans-octadec-2-enoyl-[acyl-carrier protein] + hydron + NADPH(4-) => Octadecanoyl-ACP (n-C18:0ACP) + NADP(3-)  (cytosol)
   Genes: OOFGMAPI_01491

89. Enoyl-[acyl-carrier-protein] reductase (NADPH) (n-C16:1)
   Trans-3-cis-9-palmitoleoyl-[acyl-carrier protein] + hydron + NADPH(4-) => Cis-hexadec-9-enoyl-[acyl-carrier protein] (n-C16:1) + NADP(3-)  (cytosol)
   Genes: OOFGMAPI_01491

90. Enoyl-[acyl-carrier-protein] reductase (NADPH) (n-C10:0)
   Trans-Dec-2-enoyl-[acyl-carrier protein] + hydron + NADPH(4-) => Decanoyl-ACP (n-C10:0ACP) + NADP(3-)  (cytosol)
   Genes: OOFGMAPI_01491

91. Fatty-acyl-ACP hydrolase
   Decanoyl-ACP (n-C10:0ACP) + water => Acyl carrier protein + decanoate + hydron  (cytosol)
   Genes: OOFGMAPI_00464

92. Enoyl-[acyl-carrier-protein] reductase (NADH) (n-C12:1)
   Trans-3-cis-5-dodecenoyl-[acyl-carrier protein] + hydron + NADH(2-) => Cis-dodec-5-enoyl-[acyl-carrier protein] (n-C12:1) + NAD(1-)  (cytosol)
   Genes: OOFGMAPI_01491

93. Enoyl-[acyl-carrier-protein] reductase (NADH) (n-C10:0)
   Trans-Dec-2-enoyl-[acyl-carrier protein] + hydron + NADH(2-) => Decanoyl-ACP (n-C10:0ACP) + NAD(1-)  (cytosol)
   Genes: OOFGMAPI_01491

94. Enoyl-[acyl-carrier-protein] reductase (NADH) (n-C12:0)
   Trans-Dodec-2-enoyl-[acyl-carrier protein] + hydron + NADH(2-) => Dodecanoyl-ACP (n-C12:0ACP) + NAD(1-)  (cytosol)
   Genes: OOFGMAPI_01491

95. Enoyl-[acyl-carrier-protein] reductase (NADH) (n-C16:0)
   Trans-Hexadec-2-enoyl-[acyl-carrier protein] + hydron + NADH(2-) => Palmitoyl-ACP (n-C16:0ACP) + NAD(1-)  (cytosol)
   Genes: OOFGMAPI_01491

96. Enoyl-[acyl-carrier-protein] reductase (NADPH) (n-C14:0)
   Trans-Tetradec-2-enoyl-[acyl-carrier protein] + hydron + NADPH(4-) => Myristoyl-ACP (n-C14:0ACP) + NADP(3-)  (cytosol)
   Genes: OOFGMAPI_01491

97. Enoyl-[acyl-carrier-protein] reductase (NADH) (n-C4:0)
   But-2-enoyl-[acyl-carrier protein] + hydron + NADH(2-) => Butyryl-ACP (n-C4:0ACP) + NAD(1-)  (cytosol)
   Genes: OOFGMAPI_01491

98. Enoyl-[acyl-carrier-protein] reductase (NADH) (n-C6:0)
   Trans-Hex-2-enoyl-[acyl-carrier protein] + hydron + NADH(2-) => Hexanoyl-ACP (n-C6:0ACP) + NAD(1-)  (cytosol)
   Genes: OOFGMAPI_01491

99. Enoyl-[acyl-carrier-protein] reductase (NADH) (n-C8:0)
   Trans-Oct-2-enoyl-[acyl-carrier protein] + hydron + NADH(2-) => Octanoyl-ACP (n-C8:0ACP) + NAD(1-)  (cytosol)
   Genes: OOFGMAPI_01491

100. phospho-N-acetylmuramoyl-pentapeptide-transferase (meso-2,6-diaminopimelate), EC 2.7.8.13
   ditrans,polycis-undecaprenyl phosphate(2-) + UDP-N-acetylmuramoyl-L-alanyl-gamma-D-glutamyl-meso-2,6-diaminopimeloyl-D-alanyl-D-alaninate(4-) => undecaprenyldiphospho-N-acetylmuramoyl-L-alanyl-D-gamma-glutamyl-meso-2,6-diaminopimeloyl-D-alanyl-D-alanine(4-) + uridine 5'-monophosphate(2-)  (cytosol)
   Genes: OOFGMAPI_00086
   Rhea 28386

101. UDP-N-acetylglucosamine-N-acetylmuramyl-(pentapeptide)pyrophosphoryl-undecaprenol N-acetylglucosamine transferase, EC 2.4.1.227
   UDP-N-acetyl-alpha-D-glucosamine(2-) + undecaprenyldiphospho-N-acetylmuramoyl-L-alanyl-D-gamma-glutamyl-meso-2,6-diaminopimeloyl-D-alanyl-D-alanine(4-) => hydron + undecaprenyldiphospho-N-acetyl-(N-acetylglucosaminyl)muramoyl-L-alanyl-D-gamma-glutamyl-meso-2,6-diaminopimeloyl-D-alanyl-D-alanine(4-) + UDP(3-)  (cytosol)
   Genes: OOFGMAPI_00089
   Rhea 31227

102. Poly-?-1,6-N-acetyl-D-glucosamine synthase
   Poly-?-1,6-N-acetyl-D-glucosamine + UDP(3-) <=> UDP-N-acetyl-alpha-D-glucosamine(2-)  (cytosol)
   Genes: OOFGMAPI_01021 and OOFGMAPI_01022

103. UDP-N-acetylglucosamine 2-epimerase, EC 5.1.3.14
   UDP-N-acetyl-alpha-D-glucosamine(2-) <=> UDP-N-acetyl-alpha-D-mannosamine(2-)  (cytosol)
   Genes: OOFGMAPI_04176
   Rhea 17213

104. UDP-N-acetylglucosamine:undecaprenylphosphate N-acetylglucosamine -1-phosphate transferase
   UDP-N-acetyl-alpha-D-glucosamine(2-) + ditrans,polycis-undecaprenyl phosphate(2-) => uridine 5'-monophosphate(2-) + N-acetyl-alpha-D-glucosaminyl-1-diphospho-ditrans,polycis-undecaprenol(2-)  (cytosol)
   Genes: OOFGMAPI_04174
   Rhea 28090

105. UDP-N-acetyl-D-mannosaminuronic acid transferase, EC 2.4.1.180
   UDP-N-acetyl-alpha-D-mannosaminouronate(3-) + N-acetyl-alpha-D-glucosaminyl-1-diphospho-ditrans,polycis-undecaprenol(2-) => hydron + UDP(3-) + beta-D-ManNAcA-(1->4)-alpha-D-GlcNAc-1-diphospho-ditrans,polycis-undecaprenol(3-)  (cytosol)
   Genes: OOFGMAPI_04185
   Rhea 28366

106. GDP-mannose phyrophosphatase, EC 3.6.1.-, 3.6.1.21
   GDP-alpha-D-mannose(2-) + water => guanosine 5'-monophosphate(2-) + 2 hydron + alpha-D-mannose 1-phosphate(2-)  (cytosol)
   Genes: OOFGMAPI_02698
   Rhea 27978

107. UDP-N-acetylmuramoyl-L-alanine synthetase, EC 6.3.2.8
   L-alanine + ATP(4-) + UDP-N-acetyl-alpha-D-muramate(3-) => ADP(3-) + hydron + hydrogenphosphate + UDP-N-acetylmuramoyl-L-alaninate(3-)  (cytosol)
   Genes: OOFGMAPI_00090

108. UDP-N-acetylmuramoyl-L-alanyl-D-glutamate synthetase, EC 6.3.2.9
   ATP(4-) + D-glutamate(1-) + UDP-N-acetylmuramoyl-L-alaninate(3-) => ADP(3-) + hydron + hydrogenphosphate + UDP-N-acetyl-alpha-D-muramoyl-L-alanyl-D-glutamate(4-)  (cytosol)
   Genes: OOFGMAPI_00087

109. UDP-N-acetylmuramoyl-L-alanyl-D-glutamyl-meso-2,6-diaminopimelate synthetase, EC 6.3.2.13
   meso-2,6-diaminopimelic acid dizwitterion + ATP(4-) + UDP-N-acetyl-alpha-D-muramoyl-L-alanyl-D-glutamate(4-) => ADP(3-) + hydron + hydrogenphosphate + UDP-N-acetyl-alpha-D-muramoyl-L-alanyl-D-gamma-glutamyl-meso-2,6-diaminoheptanedioate(4-)  (cytosol)
   Genes: OOFGMAPI_00084
   Rhea 23676

110. fatty-acid-CoA ligase (hexadecanoate transport via vectoral Co-A coupling)
   ATP(4-) [cytosol] + coenzyme A(4-) [cytosol] + hydron [periplasm] + hexadecanoate [periplasm] => adenosine 5'-monophosphate(2-) [cytosol] + hydron [cytosol] + palmitoyl-CoA(4-) [cytosol] + diphosphate(3-) [cytosol]
   Genes: OOFGMAPI_01818 or OOFGMAPI_01918

111. fatty-acid-CoA thioesterase (hexadecanoate), EC 3.1.2.2, 3.1.2.22
   water + palmitoyl-CoA(4-) => coenzyme A(4-) + hydron + hexadecanoate  (cytosol)
   Genes: OOFGMAPI_00517
   Rhea 16645

112. fatty-acid-CoA ligase (octadecanoate transport via vectoral Co-A coupling)
   ATP(4-) [cytosol] + coenzyme A(4-) [cytosol] + hydron [periplasm] + octadecanoate [periplasm] => adenosine 5'-monophosphate(2-) [cytosol] + hydron [cytosol] + diphosphate(3-) [cytosol] + stearoyl-CoA(4-) [cytosol]
   Genes: OOFGMAPI_01818 or OOFGMAPI_01918

113. fatty-acid-CoA thioesterase (octadecanoate), EC 3.1.2.2
   water + stearoyl-CoA(4-) => coenzyme A(4-) + hydron + octadecanoate  (cytosol)
   Genes: OOFGMAPI_00517
   Rhea 30139

114. fatty-acid-CoA ligase (octanoate transport via vectoral Co-A coupling)
   ATP(4-) [cytosol] + coenzyme A(4-) [cytosol] + hydron [periplasm] + octanoate [periplasm] => adenosine 5'-monophosphate(2-) [cytosol] + hydron [cytosol] + octanoyl-CoA(4-) [cytosol] + diphosphate(3-) [cytosol]
   Genes: OOFGMAPI_01918 or OOFGMAPI_01818

115. fatty-acid-CoA thioesterase (octanoate)
   water + octanoyl-CoA(4-) => coenzyme A(4-) + hydron + octanoate  (cytosol)
   Genes: OOFGMAPI_00517
   Rhea 30143

116. fatty-acid-CoA ligase (hexanoate transport via vectoral Co-A coupling)
   ATP(4-) [cytosol] + coenzyme A(4-) [cytosol] + hydron [periplasm] + hexanoate [periplasm] => adenosine 5'-monophosphate(2-) [cytosol] + hydron [cytosol] + hexanoyl-CoA(4-) [cytosol] + diphosphate(3-) [cytosol]
   Genes: OOFGMAPI_01918 or OOFGMAPI_01818

117. fatty-acid-CoA thioesterase (hexanoate)
   water + hexanoyl-CoA(4-) => coenzyme A(4-) + hydron + hexanoate  (cytosol)
   Genes: OOFGMAPI_00517
   Rhea 40115

118. fatty-acid-CoA ligase (decanoate transport via vectoral Co-A coupling)
   ATP(4-) [cytosol] + coenzyme A(4-) [cytosol] + decanoate [periplasm] + hydron [periplasm] => adenosine 5'-monophosphate(2-) [cytosol] + decanoyl-CoA(4-) [cytosol] + hydron [cytosol] + diphosphate(3-) [cytosol]
   Genes: OOFGMAPI_01918 or OOFGMAPI_01818

119. fatty-acid-CoA thioesterase (decanoate), EC 3.1.2.2
   decanoyl-CoA(4-) + water => coenzyme A(4-) + decanoate + hydron  (cytosol)
   Genes: OOFGMAPI_00517
   Rhea 40059

120. fatty-acid-CoA ligase (dodecanoate transport via vectoral Co-A coupling)
   ATP(4-) [cytosol] + coenzyme A(4-) [cytosol] + dodecanoate [periplasm] + hydron [periplasm] => adenosine 5'-monophosphate(2-) [cytosol] + lauroyl-CoA(4-) [cytosol] + hydron [cytosol] + diphosphate(3-) [cytosol]
   Genes: OOFGMAPI_01818 or OOFGMAPI_01918

121. fatty-acid-CoA thioesterase (dodecanoate), EC 3.1.2.2
   lauroyl-CoA(4-) + water => coenzyme A(4-) + dodecanoate + hydron  (cytosol)
   Genes: OOFGMAPI_00517
   Rhea 30135

122. fatty-acid-CoA ligase (tetradecanoate transport via vectoral Co-A coupling)
   ATP(4-) [cytosol] + coenzyme A(4-) [cytosol] + hydron [periplasm] + tetradecanoate [periplasm] => adenosine 5'-monophosphate(2-) [cytosol] + hydron [cytosol] + diphosphate(3-) [cytosol] + myristoyl-CoA(4-) [cytosol]
   Genes: OOFGMAPI_01818 or OOFGMAPI_01918

123. fatty-acid-CoA thioesterase (tetradecanoate), EC 3.1.2.2
   water + myristoyl-CoA(4-) => coenzyme A(4-) + hydron + tetradecanoate  (cytosol)
   Genes: OOFGMAPI_00517
   Rhea 40119

124. fatty-acid-CoA ligase (octadecenoate transport via vectoral Co-A coupling)
   ATP(4-) [cytosol] + coenzyme A(4-) [cytosol] + hydron [periplasm] + oleate [periplasm] => adenosine 5'-monophosphate(2-) [cytosol] + hydron [cytosol] + oleoyl-CoA(4-) [cytosol] + diphosphate(3-) [cytosol]
   Genes: OOFGMAPI_01918 or OOFGMAPI_01818

125. fatty-acid-CoA thioesterase (octadecenoate)
   water + oleoyl-CoA(4-) => coenzyme A(4-) + hydron + oleate  (cytosol)
   Genes: OOFGMAPI_00517
   Rhea 40139

126. fatty-acid-CoA ligase (tetradecenoate transport via vectoral Co-A coupling)
   ATP(4-) [cytosol] + coenzyme A(4-) [cytosol] + hydron [periplasm] + myristoleate [periplasm] => adenosine 5'-monophosphate(2-) [cytosol] + hydron [cytosol] + diphosphate(3-) [cytosol] + (9Z)-myristoleoyl-CoA(4-) [cytosol]
   Genes: OOFGMAPI_01818 or OOFGMAPI_01918

127. fatty-acid-CoA thioesterase (tetradecenoate)
   water + (9Z)-myristoleoyl-CoA(4-) => coenzyme A(4-) + hydron + myristoleate  (cytosol)
   Genes: OOFGMAPI_00517
   Rhea 40135

128. fatty-acid-CoA ligase (hexadecenoate transport via vectoral Co-A coupling)
   ATP(4-) [cytosol] + coenzyme A(4-) [cytosol] + hydron [periplasm] + palmitoleate [periplasm] => adenosine 5'-monophosphate(2-) [cytosol] + hydron [cytosol] + palmitoleoyl-CoA(4-) [cytosol] + diphosphate(3-) [cytosol]
   Genes: OOFGMAPI_01918 or OOFGMAPI_01818

129. fatty-acid-CoA thioesterase (hexadecenoate)
   water + palmitoleoyl-CoA(4-) => coenzyme A(4-) + hydron + palmitoleate  (cytosol)
   Genes: OOFGMAPI_00517
   Rhea 40131

130. glucosamine-1-phosphate N-acetyltransferase, EC 2.3.1.157, 2.3.1.4
   acetyl-CoA(4-) + alpha-D-glucosamine 1-phosphate(1-) => N-acetyl-alpha-D-glucosamine 1-phosphate(2-) + coenzyme A(4-) + hydron  (cytosol)
   Genes: OOFGMAPI_04122
   Rhea 13725

131. glutamine-fructose-6-phosphate transaminase, EC 2.6.1.16
   beta-D-fructofuranose 6-phosphate(2-) + L-glutamine => alpha-D-glucosamine 6-phosphate(1-) + L-glutamate(1-)  (cytosol)
   Genes: OOFGMAPI_04980

132. Ethanolamine ammonia-lyase, EC 4.3.1.7
   ethanolaminium(1+) => acetaldehyde + ammonium  (cytosol)
   Genes: OOFGMAPI_02681 and OOFGMAPI_02680
   Rhea 15313

133. myo-inositol 1-phosphatase, EC 3.1.3.25
   water + 1D-myo-inositol 1-phosphate(2-) => myo-inositol + hydrogenphosphate  (cytosol)
   Genes: OOFGMAPI_02758
   Rhea 27670

134. undecaprenyl-diphosphatase
   water + ditrans,polycis-undecaprenyl diphosphate(3-) => hydron + hydrogenphosphate + ditrans,polycis-undecaprenyl phosphate(2-)  (cytosol)
   Genes: OOFGMAPI_00854 or OOFGMAPI_01480 or OOFGMAPI_03388
   Rhea 28094

135. undecaprenyl-diphosphatase (periplasm)
   water + ditrans,polycis-undecaprenyl diphosphate(3-) => hydron + hydrogenphosphate + ditrans,polycis-undecaprenyl phosphate(2-)  (periplasm)
   Genes: OOFGMAPI_01480 or OOFGMAPI_03388 or OOFGMAPI_00854
   Rhea 28094

136. 5-keto-4-deoxyuronate isomerase
   5-dehydro-4-deoxy-D-glucuronate => 3-deoxy-D-glycero-hexo-2,5-diulosonate  (cytosol)
   Genes: OOFGMAPI_03071
   Rhea 23896

137. ?-D-xyloside xylohydrolase
   Isoprimeverose + water => D-glucopyranose + D-xylopyranose  (cytosol)
   Genes: OOFGMAPI_04017

138. UDPgalactopyranose mutase, EC 5.4.99.9
   UDP-alpha-D-galactose(2-) => UDP-alpha-D-galactofuranose(2-)  (cytosol)
   Genes: GAP
   Rhea 24132

Genes: OOFGMAPI_03516, OOFGMAPI_04122, OOFGMAPI_03530, OOFGMAPI_04408, OOFGMAPI_04176, OOFGMAPI_02309, OOFGMAPI_01217, OOFGMAPI_03063, OOFGMAPI_04179, OOFGMAPI_04178, OOFGMAPI_04412, OOFGMAPI_00086, OOFGMAPI_00089, OOFGMAPI_04180, OOFGMAPI_02299, OOFGMAPI_00084, OOFGMAPI_00090, OOFGMAPI_00087, OOFGMAPI_02310, OOFGMAPI_00085, OOFGMAPI_04980, OOFGMAPI_02681, OOFGMAPI_02680, OOFGMAPI_02291, OOFGMAPI_02758, OOFGMAPI_04928, OOFGMAPI_04181, OOFGMAPI_04177, OOFGMAPI_04185, OOFGMAPI_04174, OOFGMAPI_04183, OOFGMAPI_01818, OOFGMAPI_01918, OOFGMAPI_00854, OOFGMAPI_01480, OOFGMAPI_03388, OOFGMAPI_00517, OOFGMAPI_02308, OOFGMAPI_00442, OOFGMAPI_00091, OOFGMAPI_00961, OOFGMAPI_02578, OOFGMAPI_01491, OOFGMAPI_01216, OOFGMAPI_00188, OOFGMAPI_01218, OOFGMAPI_03071, OOFGMAPI_00464, OOFGMAPI_02698, OOFGMAPI_04017, OOFGMAPI_01021, OOFGMAPI_01022, OOFGMAPI_02304, GAP